A KEGG organism pathway
Organism: Rippkaea orientalis PCC 8801 (Prokaryotes > Bacteria > Cyanobacteriota > Rippkaea) (part 2 of 3)
Projected from a reference pathway through KEGG orthologs, so not all of it need apply to this organism.

Reaction sequence 17 (genes listed for only part of it):
(2) 1-(5-Phospho-D-ribosyl)-ATP <=> Phosphoribosyl-AMP. 1-(5-Phospho-D-ribosyl)-ATP + H2O <=> Phosphoribosyl-AMP + Diphosphate (R04035, EC 3.6.1.31). Catalysed by phosphoribosyl-AMP cyclohydrolase / phosphoribosyl-ATP pyrophosphohydrolase: PCC8801_2700.
(3) Phosphoribosyl-AMP <=> 5-(5-Phospho-D-ribosylaminoformimino)-1-(5-phosphoribosyl)-imidazole-4-carboxamide. Phosphoribosyl-AMP + H2O <=> 5-(5-Phospho-D-ribosylaminoformimino)-1-(5-phosphoribosyl)-imidazole-4-carboxamide (R04037, EC 3.5.4.19). Catalysed by phosphoribosyl-AMP cyclohydrolase / phosphoribosyl-ATP pyrophosphohydrolase: PCC8801_2700.
(4) 5-(5-Phospho-D-ribosylaminoformimino)-1-(5-phosphoribosyl)-imidazole-4-carboxamide <=> N-(5'-Phospho-D-1'-ribulosylformimino)-5-amino-1-(5''-phospho-D-ribosyl)-4-imidazolecarboxamide (R04640, EC 5.3.1.16). Catalysed by phosphoribosylformimino-5-aminoimidazole carboxamide ribotide isomerase: PCC8801_0331.
(5) N-(5'-Phospho-D-1'-ribulosylformimino)-5-amino-1-(5''-phospho-D-ribosyl)-4-imidazolecarboxamide <=> D-erythro-1-(Imidazol-4-yl)glycerol 3-phosphate. N-(5'-Phospho-D-1'-ribulosylformimino)-5-amino-1-(5''-phospho-D-ribosyl)-4-imidazolecarboxamide + L-Glutamine <=> D-erythro-1-(Imidazol-4-yl)glycerol 3-phosphate + 1-(5'-Phosphoribosyl)-5-amino-4-imidazolecarboxamide + L-Glutamate (R04558, EC 4.3.2.10). Catalysed by imidazole glycerol-phosphate synthase subunit HisF: PCC8801_0686; imidazole glycerol-phosphate synthase subunit HisH: PCC8801_1502.
(6) D-erythro-1-(Imidazol-4-yl)glycerol 3-phosphate <=> 3-(Imidazol-4-yl)-2-oxopropyl phosphate. D-erythro-1-(Imidazol-4-yl)glycerol 3-phosphate <=> 3-(Imidazol-4-yl)-2-oxopropyl phosphate + H2O (R03457, EC 4.2.1.19). Catalysed by imidazoleglycerol-phosphate dehydratase: PCC8801_0092.
(7) 3-(Imidazol-4-yl)-2-oxopropyl phosphate <=> L-Histidinol phosphate. L-Histidinol phosphate + 2-Oxoglutarate <=> 3-(Imidazol-4-yl)-2-oxopropyl phosphate + L-Glutamate (R03243, EC 2.6.1.9). Catalysed by histidinol-phosphate aminotransferase: PCC8801_1472.
(8) L-Histidinol phosphate <=> L-Histidinol. Reaction R03013. No gene is listed for this step.
(9) L-Histidinol <=> L-Histidinal. L-Histidinol + NAD+ <=> L-Histidinal + NADH + H+ (R03012, EC 1.1.1.23). Catalysed by histidinol dehydrogenase: PCC8801_0205, PCC8801_2651.
(10) L-Histidinal <=> L-Histidine. L-Histidinal + H2O + NAD+ <=> L-Histidine + NADH + H+ (R01163, EC 1.1.1.23). Catalysed by histidinol dehydrogenase: PCC8801_0205, PCC8801_2651.

Reaction sequence 18 (genes listed for only part of it):
(1) D-Ribulose 1,5-bisphosphate <=> 2-Phosphoglycolate + 3-Phospho-D-glycerate. D-Ribulose 1,5-bisphosphate + Oxygen <=> 3-Phospho-D-glycerate + 2-Phosphoglycolate (R03140, EC 4.1.1.39). Catalysed by ribulose-bisphosphate carboxylase large chain: PCC8801_1602; ribulose-bisphosphate carboxylase small chain: PCC8801_1604.
(2) 2-Phosphoglycolate <=> Glycolate. 2-Phosphoglycolate + H2O <=> Glycolate + Orthophosphate (R01334, EC 3.1.3.18). Catalysed by phosphoglycolate phosphatase: PCC8801_1831, PCC8801_2887.
(3) Glycolate + Oxygen <=> Glyoxylate + Hydrogen peroxide (R00475, EC 1.1.3.15). Catalysed by glycolate dehydrogenase FAD-linked subunit: PCC8801_0822; glycolate dehydrogenase FAD-binding subunit: PCC8801_1954; glycolate dehydrogenase iron-sulfur subunit: PCC8801_1953.
(4) Hydrogen peroxide <=> Oxygen. Reaction R00009. No gene is listed for this step.
(5) From the product of step 3: Glyoxylate + L-Glutamate <=> 2-Oxoglutarate + Glycine. Glycine + 2-Oxoglutarate <=> Glyoxylate + L-Glutamate (R00372, EC 2.6.1.44). Catalysed by alanine-glyoxylate transaminase / serine-glyoxylate transaminase / serine-pyruvate transaminase: PCC8801_3795.
  Alternative to step 5: Glyoxylate => Glycine. L-Alanine + Glyoxylate <=> Pyruvate + Glycine (R00369, EC 2.6.1.44). Catalysed by alanine-glyoxylate transaminase / serine-glyoxylate transaminase / serine-pyruvate transaminase: PCC8801_3795.
(6) Glycine <=> L-Serine. 5,10-Methylenetetrahydrofolate + Glycine + H2O <=> Tetrahydrofolate + L-Serine (R00945, EC 2.1.2.1). Catalysed by glycine hydroxymethyltransferase: PCC8801_0756.
(7) L-Serine + Glyoxylate <=> Hydroxypyruvate + Glycine (R00588, EC 2.6.1.45). Catalysed by alanine-glyoxylate transaminase / serine-glyoxylate transaminase / serine-pyruvate transaminase: PCC8801_3795.
(8) Hydroxypyruvate <=> D-Glycerate. D-Glycerate + NAD+ <=> Hydroxypyruvate + NADH + H+ (R01388, EC 1.1.1.26). Catalysed by glyoxylate reductase: PCC8801_3049.
(9) D-Glycerate <=> 3-Phospho-D-glycerate. ATP + D-Glycerate <=> ADP + 3-Phospho-D-glycerate (R01514, EC 2.7.1.31). Catalysed by D-glycerate 3-kinase: PCC8801_1940.
(10) From the product of step 7: Glycine <=> Ammonia. Glycine + Tetrahydrofolate + NAD+ <=> 5,10-Methylenetetrahydrofolate + Ammonia + CO2 + NADH + H+ (R01221, EC 1.4.1.27). Catalysed by glycine cleavage system P protein (glycine dehydrogenase): PCC8801_3557; dihydrolipoyl dehydrogenase: PCC8801_3920; glycine cleavage system T protein (aminomethyltransferase): PCC8801_3824; glycine cleavage system H protein: PCC8801_1269.

Reaction sequence 19 (genes listed for only part of it):
(1) GTP <=> 2,5-Diamino-6-(5-phospho-D-ribosylamino)pyrimidin-4(3H)-one. GTP + 4 H2O <=> Formate + 2,5-Diamino-6-(5-phospho-D-ribosylamino)pyrimidin-4(3H)-one + 2 Orthophosphate (R00425, EC 3.5.4.25). Catalysed by 3,4-dihydroxy 2-butanone 4-phosphate synthase / GTP cyclohydrolase II: PCC8801_3439.
(2) 2,5-Diamino-6-(5-phospho-D-ribosylamino)pyrimidin-4(3H)-one <=> 5-Amino-6-(5'-phosphoribosylamino)uracil. 2,5-Diamino-6-(5-phospho-D-ribosylamino)pyrimidin-4(3H)-one + H2O <=> 5-Amino-6-(5'-phosphoribosylamino)uracil + Ammonia (R03459, EC 3.5.4.26). Catalysed by diaminohydroxyphosphoribosylaminopyrimidine deaminase / 5-amino-6-(5-phosphoribosylamino)uracil reductase: PCC8801_1230.
(3) 5-Amino-6-(5'-phosphoribosylamino)uracil <=> 5-Amino-6-(5'-phospho-D-ribitylamino)uracil. 5-Amino-6-(5'-phospho-D-ribitylamino)uracil + NADP+ <=> 5-Amino-6-(5'-phosphoribosylamino)uracil + NADPH + H+ (R03458, EC 1.1.1.193). Catalysed by diaminohydroxyphosphoribosylaminopyrimidine deaminase / 5-amino-6-(5-phosphoribosylamino)uracil reductase: PCC8801_1230.
(4) 5-Amino-6-(5'-phospho-D-ribitylamino)uracil <=> 5-Amino-6-(1-D-ribitylamino)uracil. Reaction R07280. No gene is listed for this step.
(5) New starting compound: D-Ribulose 5-phosphate <=> L-3,4-Dihydroxybutan-2-one 4-phosphate. D-Ribulose 5-phosphate <=> L-3,4-Dihydroxybutan-2-one 4-phosphate + Formate (R07281, EC 4.1.99.12). Catalysed by 3,4-dihydroxy 2-butanone 4-phosphate synthase / GTP cyclohydrolase II: PCC8801_3439.
(6) 5-Amino-6-(1-D-ribitylamino)uracil + L-3,4-Dihydroxybutan-2-one 4-phosphate <=> 6,7-Dimethyl-8-(D-ribityl)lumazine. 5-Amino-6-(1-D-ribitylamino)uracil + L-3,4-Dihydroxybutan-2-one 4-phosphate <=> 6,7-Dimethyl-8-(D-ribityl)lumazine + 2 H2O + Orthophosphate (R04457, EC 2.5.1.78). Catalysed by 6,7-dimethyl-8-ribityllumazine synthase: PCC8801_2472.
(7) 6,7-Dimethyl-8-(D-ribityl)lumazine <=> Riboflavin. 2 6,7-Dimethyl-8-(D-ribityl)lumazine <=> Riboflavin + 5-Amino-6-(1-D-ribitylamino)uracil (R00066, EC 2.5.1.9). Catalysed by riboflavin synthase: PCC8801_1220.
(8) Riboflavin <=> FMN. ATP + Riboflavin <=> ADP + FMN (R00549, EC 2.7.1.26). Catalysed by riboflavin kinase / FMN adenylyltransferase: PCC8801_2079.
(9) FMN <=> FAD. ATP + FMN <=> Diphosphate + FAD (R00161, EC 2.7.7.2). Catalysed by riboflavin kinase / FMN adenylyltransferase: PCC8801_2079.

Reaction sequence 20 (genes listed for only part of it):
(1) Phosphoenolpyruvate + D-Erythrose 4-phosphate <=> 2-Dehydro-3-deoxy-D-arabino-heptonate 7-phosphate. Phosphoenolpyruvate + D-Erythrose 4-phosphate + H2O <=> 2-Dehydro-3-deoxy-D-arabino-heptonate 7-phosphate + Orthophosphate (R01826, EC 2.5.1.54). Catalysed by 3-deoxy-7-phosphoheptulonate synthase: PCC8801_2282, PCC8801_2422.
(2) 2-Dehydro-3-deoxy-D-arabino-heptonate 7-phosphate <=> 3-Dehydroquinate. 2-Dehydro-3-deoxy-D-arabino-heptonate 7-phosphate <=> 3-Dehydroquinate + Orthophosphate (R03083, EC 4.2.3.4). Catalysed by 3-dehydroquinate synthase: PCC8801_4183.
(3) 3-Dehydroquinate <=> 3-Dehydroshikimate. 3-Dehydroquinate <=> 3-Dehydroshikimate + H2O (R03084, EC 4.2.1.10). Catalysed by 3-dehydroquinate dehydratase II: PCC8801_0715.
(4) 3-Dehydroshikimate <=> Shikimate. Reaction R02413. No gene is listed for this step.
(5) Shikimate <=> Shikimate 3-phosphate. ATP + Shikimate <=> ADP + Shikimate 3-phosphate (R02412, EC 2.7.1.71). Catalysed by shikimate kinase: PCC8801_0952.
(6) Shikimate 3-phosphate <=> 5-O-(1-Carboxyvinyl)-3-phosphoshikimate. Phosphoenolpyruvate + Shikimate 3-phosphate <=> Orthophosphate + 5-O-(1-Carboxyvinyl)-3-phosphoshikimate (R03460, EC 2.5.1.19). Catalysed by 3-phosphoshikimate 1-carboxyvinyltransferase: PCC8801_1037.
(7) 5-O-(1-Carboxyvinyl)-3-phosphoshikimate <=> Chorismate. 5-O-(1-Carboxyvinyl)-3-phosphoshikimate <=> Chorismate + Orthophosphate (R01714, EC 4.2.3.5). Catalysed by chorismate synthase: PCC8801_1637.

Reaction sequence 21 (genes listed for only part of it):
(1) Acetyl-CoA + Oxaloacetate <=> Citrate. Citrate + CoA <=> Acetyl-CoA + H2O + Oxaloacetate (R00351, EC 2.3.3.5). Catalysed by 2-methylcitrate synthase: PCC8801_1377.
(2) Citrate <=> cis-Aconitate. Citrate <=> cis-Aconitate + H2O (R01325, EC 4.2.1.3). Catalysed by aconitate hydratase 2 / 2-methylisocitrate dehydratase: PCC8801_1881.
(3) cis-Aconitate <=> Isocitrate. Isocitrate <=> cis-Aconitate + H2O (R01900, EC 4.2.1.3). Catalysed by aconitate hydratase 2 / 2-methylisocitrate dehydratase: PCC8801_1881.
(4) Isocitrate <=> Glyoxylate. Reaction R00479. No gene is listed for this step.
(5) Acetyl-CoA + Glyoxylate => (S)-Malate. Reaction R00472 or R00473 then R10612. No gene is listed for this step.
(6) (S)-Malate <=> Oxaloacetate. (S)-Malate + NAD+ <=> Oxaloacetate + NADH + H+ (R00342, EC 1.1.1.37). Catalysed by malate dehydrogenase: PCC8801_0522.

Reaction sequence 22 (genes listed for only part of it):
(1) L-Valine <=> 3-Methyl-2-oxobutanoic acid. Reaction R01214 (PCC8801_2802), as in step 5 of reaction sequence 2.
(2) 3-Methyl-2-oxobutanoic acid <=> 2-Dehydropantoate. 5,10-Methylenetetrahydrofolate + 3-Methyl-2-oxobutanoic acid + H2O <=> Tetrahydrofolate + 2-Dehydropantoate (R01226, EC 2.1.2.11). Catalysed by 3-methyl-2-oxobutanoate hydroxymethyltransferase: PCC8801_4370.
(3) 2-Dehydropantoate <=> (R)-Pantoate. Reaction R02472. No gene is listed for this step.
(4) New starting compound: L-Aspartate <=> beta-Alanine. L-Aspartate <=> beta-Alanine + CO2 (R00489, EC 4.1.1.11). Catalysed by aspartate 1-decarboxylase: PCC8801_1838.
(5) (R)-Pantoate + beta-Alanine <=> Pantothenate. ATP + (R)-Pantoate + beta-Alanine <=> AMP + Diphosphate + Pantothenate (R02473, EC 6.3.2.1). Catalysed by pantoate ligase / CMP/dCMP kinase: PCC8801_1080.

Reaction sequence 23:
(1) Chorismate <=> Prephenate (R01715, EC 5.4.99.5). Catalysed by chorismate mutase: PCC8801_0393.
(2) Prephenate <=> Phenylpyruvate. Prephenate <=> Phenylpyruvate + H2O + CO2 (R01373, EC 4.2.1.51). Catalysed by prephenate dehydratase: PCC8801_1067.
(3) Phenylpyruvate <=> L-Phenylalanine. L-Phenylalanine + 2-Oxoglutarate <=> Phenylpyruvate + L-Glutamate (R00694, EC 2.6.1.1, 2.6.1.9). Catalysed by aspartate aminotransferase: PCC8801_2331; histidinol-phosphate aminotransferase: PCC8801_1472.

Further reactions:
  trans,trans-Farnesyl diphosphate <=> Presqualene diphosphate. 2 trans,trans-Farnesyl diphosphate <=> Diphosphate + Presqualene diphosphate (R00702, EC 2.5.1.21). Catalysed by farnesyl-diphosphate farnesyltransferase: PCC8801_0502.
  Presqualene diphosphate <=> Squalene. Presqualene diphosphate + NADPH + H+ <=> Diphosphate + Squalene + NADP+ (R02872, EC 2.5.1.21). Catalysed by farnesyl-diphosphate farnesyltransferase: PCC8801_0502.
  trans-Anhydromevalonate 5-phosphate <=> Isopentenyl phosphate. trans-Anhydromevalonate 5-phosphate <=> Isopentenyl phosphate + CO2 (R12895, EC 4.1.1.126). Catalysed by flavin prenyltransferase: PCC8801_3724.
  (5S,6S)-6-Amino-5-hydroxycyclohexa-1,3-diene-1-carboxylate <=> (1R,6S)-6-Amino-5-oxocyclohex-2-ene-1-carboxylate (R09707, EC 5.3.3.17). Catalysed by trans-2,3-dihydro-3-hydroxyanthranilate isomerase: PCC8801_4191.
  Chorismate <=> 4-Hydroxybenzoate. 4-Hydroxybenzoate + Pyruvate <=> Chorismate (R01302, EC 4.1.3.40). Catalysed by chorismate lyase: PCC8801_1289.
  4-Hydroxybenzoate + all-trans-Polyprenyl diphosphate <=> 4-Hydroxy-3-polyprenylbenzoate. all-trans-Polyprenyl diphosphate + 4-Hydroxybenzoate <=> 4-Hydroxy-3-polyprenylbenzoate + Diphosphate (R05000, EC 2.5.1.39). Catalysed by 4-hydroxybenzoate polyprenyltransferase: PCC8801_3679.
  4-Hydroxy-3-polyprenylbenzoate <=> 2-Polyprenylphenol. 2-Polyprenylphenol + CO2 <=> 4-Hydroxy-3-polyprenylbenzoate (R04985, EC 4.1.1.98). Catalysed by 4-hydroxy-3-polyprenylbenzoate decarboxylase: PCC8801_3632; flavin prenyltransferase: PCC8801_3724.
  2-Polyprenyl-6-methoxyphenol <=> 2-Methoxy-6-all-trans-polyprenyl-1,4-benzoquinol. 2-Polyprenyl-6-methoxyphenol + Oxygen <=> 2-Methoxy-6-all-trans-polyprenyl-1,4-benzoquinol + H2O (R12658, EC 1.14.13.-). Catalysed by 2-octaprenyl-6-methoxyphenol hydroxylase: PCC8801_1505.
  D-Fructose 6-phosphate <=> D-Mannose 6-phosphate. D-Mannose 6-phosphate <=> D-Fructose 6-phosphate (R00772, EC 5.3.1.8). Catalysed by mannose-6-phosphate isomerase: PCC8801_1114, PCC8801_1496.
  D-Mannose 1-phosphate <=> GDP-mannose. GTP + D-Mannose 1-phosphate <=> Diphosphate + GDP-mannose (R00885, EC 2.7.7.13). Catalysed by mannose-1-phosphate guanylyltransferase: PCC8801_2766.
  Uroporphyrinogen III <=> Precorrin 2. 2 S-Adenosyl-L-methionine + Uroporphyrinogen III <=> 2 S-Adenosyl-L-homocysteine + Precorrin 2 (R03194, EC 2.1.1.107). Catalysed by uroporphyrin-III C-methyltransferase: PCC8801_2286; uroporphyrinogen III methyltransferase / synthase: PCC8801_1028.
  Anthraniloyl-CoA <=> 2-Methylquinolin-4-ol. Anthraniloyl-CoA + 2 Malonyl-CoA <=> 2-Methylquinolin-4-ol + 3 CO2 + 3 CoA (R12049, EC 2.3.1.-). Catalysed by acyl carrier protein: PCC8801_3247.
  Indoleglycerol phosphate <=> Indole. Indoleglycerol phosphate <=> Indole + D-Glyceraldehyde 3-phosphate (R02340, EC 4.2.1.20). Catalysed by tryptophan synthase alpha chain: PCC8801_1490; tryptophan synthase beta chain: PCC8801_1749.
  L-Methionine <=> S-Adenosyl-L-methionine. Orthophosphate + Diphosphate + S-Adenosyl-L-methionine <=> ATP + L-Methionine + H2O (R00177, EC 2.5.1.6). Catalysed by S-adenosylmethionine synthetase: PCC8801_1832, PCC8801_3004.
  L-4-Hydroxyphenylglycine + L-Arginine + L-Serine <=> Nocardicin G. 5 ATP + 3 L-4-Hydroxyphenylglycine + L-Arginine + L-Serine + H2O <=> 5 AMP + 5 Diphosphate + Nocardicin G + L-4-Hydroxyphenylglycyl-L-arginine (R10880). Catalysed by MbtH protein: PCC8801_1834.
  L-Tryptophan <=> Tryptamine. L-Tryptophan <=> Tryptamine + CO2 (R00685, EC 4.1.1.105, 4.1.1.28). Catalysed by aromatic-L-amino-acid/L-tryptophan decarboxylase: PCC8801_0883.
  L-Tryptophan <=> 7-Chloro-L-tryptophan. L-Tryptophan + FADH2 + Cl- + Oxygen + H+ <=> 7-Chloro-L-tryptophan + FAD + 2 H2O (R09570, EC 1.14.19.9). Catalysed by tryptophan 7-halogenase: PCC8801_1365.
  L-Arogenate <=> L-Tyrosine. L-Arogenate + NADP+ <=> L-Tyrosine + CO2 + NADPH + H+ (R00733, EC 1.3.1.78). Catalysed by arogenate dehydrogenase (NADP+): PCC8801_0596.
  L-Arogenate <=> L-Phenylalanine. L-Arogenate <=> L-Phenylalanine + H2O + CO2 (R00691, EC 4.2.1.51). Catalysed by prephenate dehydratase: PCC8801_1067.
  L-Histidine => Hercynine. L-Histidine + 3 S-Adenosyl-L-methionine + H+ <=> Hercynine + 3 S-Adenosyl-L-homocysteine (R01169, EC 2.1.1.44). Catalysed by L-histidine Nalpha-methyltransferase: PCC8801_3404.
  trans,trans-Farnesyl diphosphate <=> di-trans,poly-cis-Undecaprenyl diphosphate. trans,trans-Farnesyl diphosphate + 8 Isopentenyl diphosphate <=> di-trans,poly-cis-Undecaprenyl diphosphate + 8 Diphosphate (R06447, EC 2.5.1.31). Catalysed by undecaprenyl diphosphate synthase: PCC8801_0128.
  Acyl-carrier protein + Malonyl-CoA <=> Malonyl-[acyl-carrier protein]. Malonyl-CoA + Acyl-carrier protein <=> CoA + Malonyl-[acyl-carrier protein] (R01626, EC 2.3.1.39). Catalysed by [acyl-carrier-protein] S-malonyltransferase: PCC8801_1804.
  Acetyl-CoA <=> Malonyl-CoA. ATP + Acetyl-CoA + HCO3- <=> ADP + Orthophosphate + Malonyl-CoA (R00742, EC 6.4.1.2). Catalysed by acetyl-CoA carboxylase, biotin carboxylase subunit: PCC8801_1426; acetyl-CoA carboxylase carboxyl transferase subunit alpha: PCC8801_0910; acetyl-CoA carboxylase carboxyl transferase subunit beta: PCC8801_0202; acetyl-CoA carboxylase biotin carboxyl carrier protein: PCC8801_0548.
  Acetaldehyde <=> Acetate. Acetaldehyde + NAD+ + H2O <=> Acetate + NADH + H+ (R00710, EC 1.2.1.3). Catalysed by aldehyde dehydrogenase (NAD+): PCC8801_1527.
  Acetate <=> Acetyl-CoA. ATP + Acetate + CoA <=> AMP + Diphosphate + Acetyl-CoA (R00235, EC 6.2.1.1). Catalysed by acetyl-CoA synthetase: PCC8801_3513.
  cis-beta-D-Glucosyl-2-hydroxycinnamate <=> cis-2-Hydroxycinnamate. cis-beta-D-Glucosyl-2-hydroxycinnamate + H2O <=> cis-2-Hydroxycinnamate + D-Glucose (R04998, EC 3.2.1.21). Catalysed by beta-glucosidase: PCC8801_1218.
  Malonyl-CoA <=> Dodecanoyl-[acyl-carrier protein]. Malonyl-CoA + Acetyl-CoA <=> Dodecanoyl-[acyl-carrier protein] (R11671). Catalysed by 3-oxoacyl-[acyl-carrier protein] reductase: PCC8801_1617, PCC8801_4265; enoyl-[acyl-carrier protein] reductase I: PCC8801_2057; [acyl-carrier-protein] S-malonyltransferase: PCC8801_1804.
  L-Aspartate <=> Oxaloacetate. L-Aspartate + 2-Oxoglutarate <=> Oxaloacetate + L-Glutamate (R00355, EC 2.6.1.1). Catalysed by aspartate aminotransferase: PCC8801_2331.
  Oxaloacetate <=> Phosphoenolpyruvate. ATP + Oxaloacetate <=> ADP + Phosphoenolpyruvate + CO2 (R00341, EC 4.1.1.49). Catalysed by phosphoenolpyruvate carboxykinase (ATP): PCC8801_4042.
  Pyruvate <=> Phosphoenolpyruvate. ATP + Pyruvate + H2O <=> AMP + Phosphoenolpyruvate + Orthophosphate (R00199, EC 2.7.9.2). Catalysed by pyruvate, water dikinase: PCC8801_3257, PCC8801_3944.
  Pyruvate <=> Phosphoenolpyruvate. ATP + Pyruvate <=> ADP + Phosphoenolpyruvate (R00200, EC 2.7.1.40). Catalysed by pyruvate kinase: PCC8801_2254, PCC8801_2582.
  Pyruvate <=> Acetyl-CoA. Pyruvate + CoA + NAD+ <=> Acetyl-CoA + CO2 + NADH + H+ (R00209, EC 1.2.1.104). Catalysed by pyruvate dehydrogenase E1 component subunit alpha: PCC8801_4151; pyruvate dehydrogenase E1 component subunit beta: PCC8801_2883; dihydrolipoyl dehydrogenase: PCC8801_3920; pyruvate dehydrogenase E2 component (dihydrolipoyllysine-residue acetyltransferase): PCC8801_1231.
  Pyruvate <=> Acetyl-CoA. 2 Reduced ferredoxin + Acetyl-CoA + CO2 + 2 H+ <=> 2 Oxidized ferredoxin + Pyruvate + CoA (R01196, EC 1.2.7.1). Catalysed by pyruvate-ferredoxin/flavodoxin oxidoreductase: PCC8801_3918.
  4-Coumarate <=> 4-Hydroxystyrene. 4-Coumarate <=> 4-Hydroxystyrene + CO2 (R02952, EC 4.1.1.102). Catalysed by flavin prenyltransferase: PCC8801_3724.
  3,4-Dihydroxy-L-phenylalanine <=> Dopamine. 3,4-Dihydroxy-L-phenylalanine <=> Dopamine + CO2 (R02080, EC 4.1.1.28). Catalysed by aromatic-L-amino-acid/L-tryptophan decarboxylase: PCC8801_0883.
  Dopamine <=> 3,4-Dihydroxyphenylacetaldehyde. Dopamine + H2O + Oxygen <=> 3,4-Dihydroxyphenylacetaldehyde + Ammonia + Hydrogen peroxide (R04300, EC 1.4.3.4). Catalysed by monoamine oxidase: PCC8801_0817, PCC8801_3473.
  L-Tyrosine <=> 3-(4-Hydroxyphenyl)pyruvate. L-Tyrosine + 2-Oxoglutarate <=> 3-(4-Hydroxyphenyl)pyruvate + L-Glutamate (R00734, EC 2.6.1.1, 2.6.1.9). Catalysed by aspartate aminotransferase: PCC8801_2331; histidinol-phosphate aminotransferase: PCC8801_1472.
  L-Tyrosine <=> Tyramine. L-Tyrosine <=> Tyramine + CO2 (R00736, EC 4.1.1.28). Catalysed by aromatic-L-amino-acid/L-tryptophan decarboxylase: PCC8801_0883.
  Geranylgeranyl diphosphate <=> Phytyl diphosphate. Geranylgeranyl diphosphate + 3 H+ + 3 NADPH <=> Phytyl diphosphate + 3 NADP+ (R02063, EC 1.3.1.83). Catalysed by geranylgeranyl diphosphate/geranylgeranyl-bacteriochlorophyllide a reductase: PCC8801_0178.
  Geranylgeranyl diphosphate <=> all-trans-Nonaprenyl diphosphate. Geranylgeranyl diphosphate + 5 Isopentenyl diphosphate <=> all-trans-Nonaprenyl diphosphate + 5 Diphosphate (R09251, EC 2.5.1.85). Catalysed by all-trans-nonaprenyl-diphosphate synthase: PCC8801_0374.
  Dimethylallyl diphosphate <=> tRNA containing 6-isopentenyladenosine. Dimethylallyl diphosphate + tRNA adenine <=> Diphosphate + tRNA containing 6-isopentenyladenosine (R01122, EC 2.5.1.75). Catalysed by tRNA dimethylallyltransferase: PCC8801_4133.
  Dimethylallyl diphosphate <=> 1-Hydroxy-2-methyl-2-butenyl 4-diphosphate. Dimethylallyl diphosphate + 2 Oxidized ferredoxin + H2O <=> 1-Hydroxy-2-methyl-2-butenyl 4-diphosphate + 2 Reduced ferredoxin + 2 H+ (R08210, EC 1.17.7.4). Catalysed by 4-hydroxy-3-methylbut-2-en-1-yl diphosphate reductase: PCC8801_2610.
  2-Oxoglutarate <=> Succinyl-CoA. 2-Oxoglutarate + CoA + NAD+ <=> Succinyl-CoA + CO2 + NADH + H+ (R08549, EC 1.2.1.105). Catalysed by dihydrolipoyl dehydrogenase: PCC8801_3920.
  L-Glutamate <=> L-Glutamyl 5-phosphate. ATP + L-Glutamate <=> ADP + L-Glutamyl 5-phosphate (R00239, EC 2.7.2.11). Catalysed by glutamate 5-kinase: PCC8801_0986.
  L-Glutamate <=> N-Acetyl-L-glutamate. Acetyl-CoA + L-Glutamate <=> CoA + N-Acetyl-L-glutamate (R00259, EC 2.3.1.1). Catalysed by glutamate N-acetyltransferase / amino-acid N-acetyltransferase: PCC8801_0969.
  N-Acetyl-L-glutamate <=> N-Acetyl-L-glutamate 5-phosphate. ATP + N-Acetyl-L-glutamate <=> ADP + N-Acetyl-L-glutamate 5-phosphate (R02649, EC 2.7.2.8). Catalysed by acetylglutamate kinase: PCC8801_1131.
  Uroporphyrinogen I <=> Coproporphyrinogen I. Uroporphyrinogen I <=> Coproporphyrinogen I + 4 CO2 (R04972, EC 4.1.1.37). Catalysed by uroporphyrinogen decarboxylase: PCC8801_2998.
  Protoporphyrin <=> Magnesium protoporphyrin. ATP + Protoporphyrin + Magnesium cation + H2O <=> ADP + Orthophosphate + Magnesium protoporphyrin + 2 H+ (R03877, EC 6.6.1.1). Catalysed by magnesium chelatase subunit H: PCC8801_4082, PCC8801_4320; magnesium chelatase subunit D: PCC8801_3505; magnesium chelatase subunit I: PCC8801_0454.
  Magnesium protoporphyrin <=> Magnesium protoporphyrin monomethyl ester. S-Adenosyl-L-methionine + Magnesium protoporphyrin <=> S-Adenosyl-L-homocysteine + Magnesium protoporphyrin monomethyl ester (R04237, EC 2.1.1.11). Catalysed by magnesium-protoporphyrin O-methyltransferase: PCC8801_4371.
  Magnesium protoporphyrin monomethyl ester <=> 13(1)-Hydroxy-magnesium-protoporphyrin IX 13-monomethyl ester. Magnesium protoporphyrin monomethyl ester + NADPH + H+ + Oxygen <=> 13(1)-Hydroxy-magnesium-protoporphyrin IX 13-monomethyl ester + NADP+ + H2O (R06265, EC 1.14.13.81). Catalysed by magnesium-protoporphyrin IX monomethyl ester (oxidative) cyclase: PCC8801_2261, PCC8801_3705.
  13(1)-Hydroxy-magnesium-protoporphyrin IX 13-monomethyl ester <=> 13(1)-Oxo-magnesium-protoporphyrin IX 13-monomethyl ester. 13(1)-Hydroxy-magnesium-protoporphyrin IX 13-monomethyl ester + NADPH + H+ + Oxygen <=> 13(1)-Oxo-magnesium-protoporphyrin IX 13-monomethyl ester + NADP+ + 2 H2O (R06266, EC 1.14.13.81). Catalysed by magnesium-protoporphyrin IX monomethyl ester (oxidative) cyclase: PCC8801_2261, PCC8801_3705.
  13(1)-Oxo-magnesium-protoporphyrin IX 13-monomethyl ester <=> Divinylprotochlorophyllide. 13(1)-Oxo-magnesium-protoporphyrin IX 13-monomethyl ester + NADPH + H+ + Oxygen <=> Divinylprotochlorophyllide + NADP+ + 2 H2O (R06267, EC 1.14.13.81). Catalysed by magnesium-protoporphyrin IX monomethyl ester (oxidative) cyclase: PCC8801_2261, PCC8801_3705.
  Biliverdin <=> (3Z)-Phycocyanobilin. Biliverdin + 4 Reduced ferredoxin <=> (3Z)-Phycocyanobilin + 4 Oxidized ferredoxin (R05817, EC 1.3.7.5). Catalysed by phycocyanobilin:ferredoxin oxidoreductase: PCC8801_1724.
  Biliverdin <=> 15,16-Dihydrobiliverdin. Biliverdin + Reduced ferredoxin <=> 15,16-Dihydrobiliverdin + Oxidized ferredoxin (R05818, EC 1.3.7.2). Catalysed by 15,16-dihydrobiliverdin:ferredoxin oxidoreductase: PCC8801_4517.
  15,16-Dihydrobiliverdin <=> (3Z)-Phycoerythrobilin. 15,16-Dihydrobiliverdin + Reduced ferredoxin <=> (3Z)-Phycoerythrobilin + Oxidized ferredoxin (R05819, EC 1.3.7.3). Catalysed by phycoerythrobilin:ferredoxin oxidoreductase: PCC8801_4518.
  Heme <=> Heme O. Heme + H2O + trans,trans-Farnesyl diphosphate <=> Heme O + Diphosphate (R07411, EC 2.5.1.141). Catalysed by heme o synthase: PCC8801_0255.
  Heme O <=> Heme A. Heme O + H2O + 2 Acceptor <=> Heme A + 2 Reduced acceptor (R07412, EC 1.17.99.9). Catalysed by heme a synthase: PCC8801_0256.
  Heme <=> Biliverdin. Heme + 6 Reduced ferredoxin + 3 Oxygen + 6 H+ <=> Biliverdin + Fe2+ + CO + 6 Oxidized ferredoxin + 3 H2O (R11579, EC 1.14.15.20). Catalysed by heme oxygenase (biliverdin-producing, ferredoxin): PCC8801_0101, PCC8801_1380.
  3-Phospho-D-glycerate <=> 3-Phospho-D-glyceroyl phosphate. ATP + 3-Phospho-D-glycerate <=> ADP + 3-Phospho-D-glyceroyl phosphate (R01512, EC 2.7.2.3). Catalysed by phosphoglycerate kinase: PCC8801_4355.
  3-Phospho-D-glycerate <=> 3-Phosphonooxypyruvate. 3-Phospho-D-glycerate + NAD+ <=> 3-Phosphonooxypyruvate + NADH + H+ (R01513, EC 1.1.1.95). Catalysed by D-3-phosphoglycerate dehydrogenase / 2-oxoglutarate reductase: PCC8801_2377.
  L-Homocysteine <=> L-Methionine. 5-Methyltetrahydrofolate + L-Homocysteine <=> Tetrahydrofolate + L-Methionine (R00946, EC 2.1.1.13). Catalysed by 5-methyltetrahydrofolate--homocysteine methyltransferase: PCC8801_2495.
  2-(2'-Methylthio)ethylmalic acid <=> 3-(2'-Methylthio)ethylmalic acid (R08620, EC 4.2.1.170). Catalysed by 3-isopropylmalate/(R)-2-methylmalate dehydratase large subunit: PCC8801_0217.

Name of this pathway: Biosynthesis of secondary metabolites - Rippkaea orientalis PCC 8801
KEGG pathway cyp01110
